Acinetobacter sp. ADP1 (ModelSEED/ProjectNotebooks): Folate biosynthesis
Organism: Acinetobacter baylyi ADP1
15 reactions and 11 genes.
The model file names no subsystems; reactions are grouped by the subsystem or pathway that their identifiers have in BiGG, VMH, KEGG or MetaCyc, so a group may be only a fragment of its pathway.

1. GTP 7,8-8,9-dihydrolase (rxn00302), EC 3.5.4.16
   H2O + GTP => Formamidopyrimidine nucleoside triphosphate  (cytosol)
   Genes: peg_1664 or peg_2070

2. Formamidopyrimidine nucleoside triphosphate 7,8-8,9-dihydrolase (rxn03419), EC 3.5.4.16
   H2O + Formamidopyrimidine nucleoside triphosphate <=> 2,5-Diaminopyrimidine nucleoside triphosphate + Formate + H+  (cytosol)
   Genes: peg_1664 or peg_2070

3. GTP 7,8-8,9-dihydrolase (rxn03421), EC 3.5.4.16
   2,5-Diaminopyrimidine nucleoside triphosphate <=> 2,5-Diamino-6-(5'-triphosphoryl-3',4'-trihydroxy-2'-oxopentyl)- amino-4-oxopyrimidine  (cytosol)
   Genes: peg_1664 or peg_2070

4. 2-Amino-4-hydroxy-6-(erythro-1,2,3-trihydroxypropyl) (rxn03174), EC 3.5.4.16
   2,5-Diamino-6-(5'-triphosphoryl-3',4'-trihydroxy-2'-oxopentyl)- amino-4-oxopyrimidine => H2O + 7,8-Dihydroneopterin 3'-triphosphate  (cytosol)
   Genes: peg_1664 or peg_2070

5. 2-Amino-4-hydroxy-6-(erythro-1,2,3-trihydroxypropyl) (rxn03167), EC 3.1.3.1
   3 H2O + 7,8-Dihydroneopterin 3'-triphosphate => 3 Phosphate + Dihydroneopterin + 3 H+  (cytosol)
   Genes: GAP

6. 2-Amino-4-hydroxy-6-(D-erythro-1,2,3-trihydroxypropyl)-7,8- (rxn02504), EC 4.1.2.25
   Dihydroneopterin <=> Glycolaldehyde + 6-hydroxymethyl dihydropterin  (cytosol)
   Genes: peg_2292

7. ATP:2-amino-4-hydroxy-6-hydroxymethyl-7,8-dihydropteridine (rxn02503), EC 2.7.6.3
   6-hydroxymethyl dihydropterin + ATP <=> 2-Amino-4-hydroxy-6-hydroxymethyl-7-8-dihydropteridinediphosphate + AMP  (cytosol)
   Genes: peg_2777

8. 2-Amino-4-hydroxy-6-hydroxymethyl-7,8-dihydropteridine- (rxn02201), EC 2.5.1.15
   ABEE + 2-Amino-4-hydroxy-6-hydroxymethyl-7-8-dihydropteridinediphosphate => Dihydropteroate + PPi  (cytosol)
   Genes: peg_2597

9. 7,8-dihydropteroate:L-glutamate ligase (ADP-forming) (rxn01603), EC 6.3.2.12, 6.3.2.17
   L-Glutamate + Dihydropteroate + ATP => Dihydrofolate + ADP + Phosphate + H+  (cytosol)
   Genes: peg_289

10. 2-Amino-4-hydroxy-6-hydroxymethyl-7,8-dihydropteridine:4- (rxn02200), EC 2.5.1.15
   ABEE + 6-hydroxymethyl dihydropterin <=> H2O + Dihydropteroate  (cytosol)
   Genes: peg_2597

11. chorismate:L-glutamine aminotransferase (rxn01257), EC 2.6.1.85
   L-Glutamine + Chorismate <=> L-Glutamate + ADC  (cytosol)
   Genes: peg_363 or peg_2062

12. Tetrahydrofolate:L-glutamate gamma-ligase (ADP-forming) (rxn00689), EC 6.3.2.17
   L-Glutamate + Tetrahydrofolate + ATP => ADP + Phosphate + THF-L-glutamate + H+  (cytosol)
   Genes: peg_289

13. 4-amino-4-deoxychorismate pyruvate-lyase (rxn03841), EC 4.1.3.38
   ADC => ABEE + Pyruvate + H+  (cytosol)
   Genes: peg_2367

14. NADH:6,7-dihydropteridine oxidoreductase (rxn01313), EC 1.5.1.34, 1.6.99.7
   Dihydrobiopterin + NADH + H+ <=> Tetrahydrobiopterin + NAD  (cytosol)
   Genes: peg_1835

15. NADPH:6,7-dihydropteridine oxidoreductase (rxn01314), EC 1.5.1.34
   NADPH + Dihydrobiopterin + H+ <=> NADP + Tetrahydrobiopterin  (cytosol)
   Genes: peg_1835

Genes: peg_1664, peg_2070, peg_2367, peg_2777, peg_2292, peg_289, peg_363, peg_2062, peg_2597, peg_1835, GAP